SRR9205581.asm1 (Gibbons-Lab/2021_microbiome_course_data): Anaplerotic Reactions
Organism: an organism or community that the file does not name
5 reactions and 5 genes.
The model file names no subsystems; reactions are grouped by the subsystem or pathway that their identifiers have in BiGG, VMH, KEGG or MetaCyc, so a group may be only a fragment of its pathway.

1. Malic enzyme (NAD) (ME1), EC 1.1.1.38, 1.1.1.39
   L-Malate + Nicotinamide adenine dinucleotide → CO2 + Nicotinamide adenine dinucleotide - reduced + Pyruvate  (cytosol)
   Genes: k141_37_44

2. Malic enzyme (NADP) (ME2), EC 1.1.1.40
   L-Malate + Nicotinamide adenine dinucleotide phosphate → CO2 + Nicotinamide adenine dinucleotide phosphate - reduced + Pyruvate  (cytosol)
   Genes: k141_37_44

3. Inorganic diphosphatase (PPA), EC 3.6.1.1
   H2O + Diphosphate → H+ + 2 Phosphate  (cytosol)
   Genes: k141_33_60 or k141_39_200 or k141_8_19

4. Inorganic triphosphatase (PPA2), EC 3.6.1.25
   H2O + Inorganic triphosphate → H+ + Phosphate + Diphosphate  (cytosol)
   Genes: k141_33_60

5. Phosphoenolpyruvate carboxykinase (PPCK), EC 4.1.1.49
   ATP + Oxaloacetate → ADP + CO2 + Phosphoenolpyruvate  (cytosol)
   Genes: k141_3_70